SRR9219985.asm1 (Gibbons-Lab/2021_microbiome_course_data): Xenobiotic tolerance
Organism: an organism or community that the file does not name
11 reactions and 6 genes.
The model file names no subsystems; reactions are grouped by the subsystem or pathway that their identifiers have in BiGG, VMH, KEGG or MetaCyc, so a group may be only a fragment of its pathway.

1. TNT nitroreductase 4 Hydroxylamino 2 6 dinitrotoluene (TNTR1)
   H+ + 2 NADPH + 2 4 6 Trinitrotoluene => 4 Hydroxylamino 2 6 dinitrotoluene + H2O + 2 NADP+  (cytosol)
   Genes: k141_124_11 or k141_210_32 or k141_269_82

2. 2 4 6 dinitrotoluene meisenheimer dihydrideTNT derived hydroxylamines condensation (TNTHAC1)
   4 Hydroxylamino 2 6 dinitrotoluene + 2 4 6 trinitrotoluene Meisenheimer dihydride complex => N N bis 3 5 dinitrotolyl amine + H2O + Nitrite  (cytosol)
   Genes: none (spontaneous)

3. N N bis 3 5 dinitrotolyl  amine extrusion pump (DNTAep)
   N N bis 3 5 dinitrotolyl amine [cytosol] + H+ [periplasm] => N N bis 3 5 dinitrotolyl amine [extracellular space] + H+ [cytosol]
   Genes: k141_120_34 and k141_48_31

4. TNT nitroreductase 4 Hydroxylamino 2 6 dinitrotoluene (TNTR1x)
   H+ + 2 NADH + 2 4 6 Trinitrotoluene => 4 Hydroxylamino 2 6 dinitrotoluene + H2O + 2 NAD+  (cytosol)
   Genes: k141_210_32 or k141_251_24

5. TNT nitroreductase 2 Hydroxylamino 4 6 dinitrotoluene (TNTR2)
   H+ + 2 NADPH + 2 4 6 Trinitrotoluene => 2 Hydroxylamino 4 6 dinitrotoluene + H2O + 2 NADP+  (cytosol)
   Genes: k141_124_11 or k141_210_32

6. 2 4 6 dinitrotoluene meisenheimer dihydrideTNT derived hydroxylamines condensation (TNTHAC2)
   2 Hydroxylamino 4 6 dinitrotoluene + 2 4 6 trinitrotoluene Meisenheimer dihydride complex => N 2 methyl 3 5 dinitrophenyl 4 methyl 3 5 dinitroaniline + H2O + Nitrite  (cytosol)
   Genes: none (spontaneous)

7. N  2 methyl 3 5 dinitrophenyl  4 methyl 3 5 dinitroaniline extrusion pump (MDNTHAep)
   N 2 methyl 3 5 dinitrophenyl 4 methyl 3 5 dinitroaniline [cytosol] + H+ [periplasm] => N 2 methyl 3 5 dinitrophenyl 4 methyl 3 5 dinitroaniline [extracellular space] + H+ [cytosol]
   Genes: k141_120_34 and k141_48_31

8. TNT nitroreductase 2 Hydroxylamino 4 6 dinitrotoluene (TNTR2x)
   H+ + 2 NADH + 2 4 6 Trinitrotoluene => 2 Hydroxylamino 4 6 dinitrotoluene + H2O + 2 NAD+  (cytosol)
   Genes: k141_210_32

9. TNT nitroreductase Meisenheimer monohydride complex forming (TNTR3)
   H+ + NADPH + 2 2 4 6 Trinitrotoluene => NADP+ + 2 2 4 6 Trinitrotoluene Meisenheimer monohydride complex  (cytosol)
   Genes: k141_210_32

10. TNT nitroreductase Meisenheimer dihydride complex forming (TNTR4)
   H+ + NADPH + 2 2 4 6 Trinitrotoluene Meisenheimer monohydride complex => NADP+ + 2 2 4 6 trinitrotoluene Meisenheimer dihydride complex  (cytosol)
   Genes: k141_210_32

11. 2 4 6 trinitrotoluene extrusion pump (TNTep)
   H+ [periplasm] + 2 4 6 Trinitrotoluene [cytosol] => H+ [cytosol] + 2 4 6 Trinitrotoluene [extracellular space]
   Genes: k141_120_34 and k141_48_31